36809.583 (emmamglass/ProbioticsAndWomensHealth): Sulfur metabolism
Organism: Mycobacteroides abscessus
10 reactions and 31 genes.
The model file names no subsystems; reactions are grouped by the subsystem or pathway that their identifiers have in BiGG, VMH, KEGG or MetaCyc, so a group may be only a fragment of its pathway.
Gene identifiers with a prefix, such as mab:MAB_3641, appear to be sequence matches in KEGG and can belong to other species.

reaction | equation | compartment | EC | gene rule | PMID
thiosulfate:cyanide sulfurtranserase | HCN + H2S2O3 <=> Thiocyanate + H+ + Sulfite | cytosol | 2.8.1.1 | mab:MAB_3641 or rop:ROP_30000 or mab:MAB_0071c or mab:MAB_0740c | -
alkanesulfonate, reduced-FMN:oxygen oxidoreductase | Alkanesulfonate + O2 + FMNH2 <=> RCHO + H2O + FMN + Sulfite | cytosol | 1.14.14.5 | azm:DM194_18930 or mab:MAB_2219 or toq:HCG51_03675 or fal:FRAAL4830 or pam:PANA_1376 or meu:ACJ67_13810 or bra:BRADO4512 or ava:Ava_0106 or ret:RHE_PB00119 or ret:RHE_PB00125 or rle:pRL90242 or azr:CJ010_11095 | -
Sulfite:ferricytochrome-c oxidoreductase | H2O + Sulfite + 2 Cytochrome c3+ <=> Sulfate + 3 H+ + 2 Cytochrome c2+ | cytosol | 1.8.2.1 | pue:FV140_19685 | -
hydrogen-sulfide:flavocytochrome c oxidoreductase | 2 Cytochrome c3+ + H2S <=> S + 2 Cytochrome c2+ + H+ | cytosol | 1.8.2.3 | hhc:M911_16440 | -
Phosphoadenylyl-Sulfate Reductase (Thioredoxin) | 3-phosphoadenylylsulfate + trdrd <=> Adenosine 3-5-bisphosphate + H+ + Sulfite + trdox | cytosol | 1.8.4.8 | thf:MA03_06260 or mab:MAB_1661c | -
Sulfite Reductase (Ferredoxin) | 6 H+ + Sulfite + 6 Reducedferredoxin <=> 3 H2O + H2S + 6 Oxidizedferredoxin | cytosol | 1.8.7.1 | mab:MAB_1662c | -
thiosulfate:6-decylubiquinone oxidoreductase | Decylubiquinone + 2 H2S2O3 <=> Decylubiquinol + Tetrathionate | cytosol | 1.8.5.2 | ccai:NAS2_1288 or mab:MAB_1882c or plak:A1s21155_01840 or aqd:D1816_22010 | -
dimethyl sulfide:menaquinone oxidoreductase | Methyl sulfide + H2O + mql7 <=> DMSO + Menaquinol | cytosol | 1.8.5.3 | btra:F544_11160 | -
3'-Phospho-5'-Adenylyl Sulfate 3'-Phosphohydrolase | H2O + 3-phosphoadenylylsulfate => Phosphate + APS | cytosol | 3.1.3.7 | mab:MAB_3129c or mab:MAB_2115 or rby:CEJ39_10445 | -
Amp,Sulfite:Acceptor Oxidoreductase (Adenosine-5'-Phosphosulfate-Forming) | APS + FADH2 => FAD + AMP + H+ + Sulfite | cytosol | 1.8.99.2 | hor:Hore_02120 or deo:CAY53_05540 | -